Streptomycin biosynthesis in Cyanobium gracile PCC 6307
Subsystem of KBase model GCF_000316515.1, a genome-scale metabolic model of Cyanobium gracile PCC 6307. It holds 6 reactions and 8 genes.
The model file names no subsystems; reactions are grouped by the subsystem or pathway that their identifiers have in BiGG, VMH, KEGG or MetaCyc, so a group may be only a fragment of its pathway.

1. dTTP:alpha-D-glucose-1-phosphate thymidylyltransferase (rxn01675_c0), EC 2.7.7.24
   Glucose-1-phosphate + TTP ⇌ PPi + dTDPglucose  (cytosol)
   Genes: CYAGR_RS10690
   KEGG R02328

2. dTDPglucose 4,6-hydro-lyase (rxn01997_c0), EC 4.2.1.46
   dTDPglucose → H2O + dTDP-4-oxo-6-deoxy-D-glucose  (cytosol)
   Genes: CYAGR_RS05295 and CYAGR_RS10290
   KEGG R06513

3. dTDP-4-dehydro-6-deoxy-D-glucose 3,5-epimerase (rxn02000_c0), EC 5.1.3.13
   dTDP-4-oxo-6-deoxy-D-glucose ⇌ dTDP-4-oxo-L-rhamnose  (cytosol)
   Genes: CYAGR_RS10660 and CYAGR_RS10685
   KEGG R06514

4. dTDP-6-deoxy-L-mannose:NADP+ 4-oxidoreductase (rxn02003_c0), EC 1.1.1.133
   NADP + dTDP-rhamnose ⇌ NADPH + H+ + dTDP-4-oxo-L-rhamnose  (cytosol)
   Genes: CYAGR_RS05290
   KEGG R02777

5. 1D-myo-Inositol 3-phosphate phosphohydrolase (rxn00883_c0), EC 3.1.3.25
   H2O + Inositol 3-phosphate → Phosphate + L-Inositol  (cytosol)
   Genes: CYAGR_RS02830
   KEGG R01187

6. ATP:D-glucose 6-phosphotransferase (rxn00216_c0), EC 2.7.1.1, 2.7.1.2
   ATP + D-Glucose ⇌ ADP + H+ + D-glucose-6-phosphate  (cytosol)
   Genes: CYAGR_RS01750
   KEGG R00299